One subsystem of 33010.11 (emmamglass/PATHGENN), a genome-scale metabolic model of Cutibacterium avidum: 4 reactions and 7 genes.
The model file names no subsystems; reactions are grouped by the subsystem or pathway that their identifiers have in BiGG, VMH, KEGG or MetaCyc, so a group may be only a fragment of its pathway.
Identifiers like salf:SMD44_06950 are KEGG genes, often of other species, which seem to stand in for this genome's matching genes.

- 4-Carboxymuconolactone + H+ → CO2 + 3-oxoadipate-enol-lactone in the cytosol. 4-Carboxymuconolactone carboxy-lyase (EC 4.1.1.44), encoded by salf:SMD44_06950.
- 3-oxoadipate-enol-lactone + H2O ⇌ 3-Oxoadipate + H+ in the cytosol. 4-Carboxymethylbut-3-en-4-olide enol-lactonohydrolase (EC 3.1.1.24), encoded by salf:SMD44_06950 or brb:EH207_01875 or palk:PSAKL28_38830 or strt:A8713_02735 or kyr:CVV65_03130.
- 2-Hydroxycyclohexane-1-carboxyl-CoA + NAD → 2-Oxocyclohexane-1-carbonyl-CoA + NADH + H+ in the cytosol. rxn03864 (EC 1.1.1.-), encoded by psee:FRP1_16425.
- 4-Carboxymuconolactone → 3-Carboxy-cis,cis-muconate + H+ in the cytosol. 2-Carboxy-2,5-dihydro-5-oxofuran-2-acetate lyase (decyclizing) (EC 5.5.1.2), encoded by cgrn:4412665_01657.

Subsystem: Benzoate degradation